# De Novo Triacylglycerol Biosynthesis TG(a-21:0/8:0/i-14:0) (PW148049)

Organism: Mus musculus
Category: Metabolic
Propagated by homology from PW039136

## Summary
A triglyceride (TG, triacylglycerol, TAG, or triacylglyceride) is an ester derived from glycerol and three fatty acids. Triglycerides are the main constituents of body fat in humans and other animals, as well as vegetable fat. They are also present in the blood to enable the bidirectional transference of adipose fat and blood glucose from the liver, and are a major component of human skin oils. (Wikipedia) De novo biosynthesis of triglycerides is also known as the phosphatidic acid pathway, and it is mainly associated with the liver and adipose tissue. All membrane-localized enzymes are coloured dark green in the image. First, dihydroxyacetone phosphate (or glycerone phosphate) from glycolysis is used by the cytosolic enzyme glycerol-3-phosphate dehydrogenase [NAD(+)] to synthesize sn-glycerol 3-phosphate. Second, the mitochondrial outer membrane enzyme glycerol-3-phosphate acyltransferase esterifies an acyl-group to the sn-1 position of sn-glycerol 3-phosphate to form 1-acyl-sn-glycerol 3-phosphate (lysophosphatidic acid or LPA). The next three steps are localized to the endoplasmic reticulum membrane. The enzyme 1-acyl-sn-glycerol-3-phosphate acyltransferase converts LPA into phosphatidic acid (1,2-diacyl-sn-glycerol 3-phosphate) by esterifying an acyl-group to the sn-2 position of the glycerol backbone. Next, magnesium-dependent phosphatidate phosphatase catalyzes the conversion of phosphatidic acid into diacylglycerol. Last, the enzyme diacylglycerol O-acyltransferase synthesizes triacylglycerol from diacylglycerol and a fatty acyl-CoA.

## Reactions among these elements
1. Dihydroxyacetone phosphate + NADH => Glycerol 3-phosphate + NAD; catalysed by Glycerol-3-phosphate dehydrogenase [NAD(+)], cytoplasmic (Gpd1)
2. Anteisoheneicosanoyl-CoA + Glycerol 3-phosphate => Coenzyme A + LysoPA(a-21:0/0:0); catalysed by Glycerol-3-phosphate acyltransferase (Gpam)
3. LysoPA(a-21:0/0:0) + Octanoyl-CoA => Coenzyme A + PA(a-21:0/8:0); catalysed by 1-Acyl-sn-glycerol-3-phosphate acyltransferase
4. PA(a-21:0/8:0) + Water => DG(a-21:0/8:0/0:0) + Phosphate; catalysed by Phosphatidate phosphatase
5. DG(a-21:0/8:0/0:0) + Isotetradecanoyl-CoA => TG(a-21:0/8:0/i-14:0) + Coenzyme A; catalysed by Diacylglycerol O-acyltransferase

## Proteins
Glycerol-3-phosphate dehydrogenase [NAD(+)], cytoplasmic (Gpd1, P13707)

## Metabolites
Anteisoheneicosanoyl-CoA; Coenzyme A; DG(a-21:0/8:0/0:0); Dihydroxyacetone phosphate; Glycerol 3-phosphate; Hydrogen Ion; Isotetradecanoyl-CoA; LysoPA(a-21:0/0:0); NAD; NADH; Octanoyl-CoA; PA(a-21:0/8:0); Phosphate; TG(a-21:0/8:0/i-14:0); Water